Pathway: RNA degradation - Lacticaseibacillus rhamnosus LOCK908
KEGG pathway lrc03018
Organism: Lacticaseibacillus rhamnosus LOCK908 (Prokaryotes > Bacteria > Bacilli > Lacticaseibacillus)
Genes are placed on KEGG's reference pathway by orthology. The organism may not use every step.
Class: Genetic Information Processing > Folding, sorting and degradation

[Genes]
- LOCK908_1011: Enolase [K01689; EC 4.2.1.11]
- LOCK908_1018: 3'-to-5' exoribonuclease RNase R [K12573; EC 3.1.13.1]
- LOCK908_2617: Cold-shock DEAD-box protein A [K05592; EC 5.6.2.7]
- LOCK908_1438: ATP-dependent DNA helicase, RecQ family [K03654; EC 5.6.2.4]
- LOCK908_1139: ATP-dependent DNA helicase RecQ [K03654; EC 5.6.2.4]
- LOCK908_0957: Hydrolase (HAD superfamily) [K18682; EC 3.1.-.-]
- LOCK908_1026: Hypothetical protein [K12574; EC 3.1.-.-]
- LOCK908_1393: Zn-dependent hydrolase, RNA-metabolising [K12574; EC 3.1.-.-]
- LOCK908_1364: Zn-dependent hydrolase, RNA-metabolising [K12574; EC 3.1.-.-]
- LOCK908_1426: 6-phosphofructokinase [K00850; EC 2.7.1.11]
- LOCK908_1641: Chaperone protein DnaK [K04043]
- LOCK908_2294: Heat shock protein 60 family chaperone GroEL [K04077; EC 5.6.1.7]
- LOCK908_2682: Polyphosphate kinase [K00937; EC 2.7.4.1]
